CP076683 (sDiegoMart/coralme): Cofactor and Prosthetic Group Biosynthesis, Porphyrin and Chlorophyll Metabolism
Organism: an organism or community that the file does not name
3 reactions and 3 genes.
The model file names no subsystems; reactions are grouped by the subsystem or pathway that their identifiers have in BiGG, VMH, KEGG or MetaCyc, so a group may be only a fragment of its pathway.

1. Hydrogenobyrinic acid a c diamide synthase  glutamine hydrolysing (HYGBDIAS), EC 6.3.5.11, 6.3.5.9
   2 ATP + H2O + 2 L-Glutamine + Hydrogenobyrinate => 2 ADP + 2 L-Glutamate + 2 H+ + Diphosphate + Hydrogenobyrinate a,c diamide  (cytosol)
   Genes: G_PA14_47760 [KQ248_12775]

2. Cobaltochelatase (COCHL), EC 6.6.1.2
   ATP + H2O + Co2+ + Hydrogenobyrinate a,c diamide => ADP + Phosphate + 2 H+ + Cob(II)yrinate a,c diamide  (cytosol)
   Genes: G_PA14_25970 [KQ248_08480]

3. Cobalamin biosynthesis (BLUB), EC 1.13.11.79
   H2O + O2 + Reduced FMN => Urea + D-Erythrose 4-phosphate + 5,6-Dimethylbenzimidazole + 1,2-Dioxopropanoic acid  (cytosol)
   Genes: G_PA14_47750 [KQ248_12780]